# Degradation of aromatic compounds - Candidatus Brocadia pituitae
KEGG pathway bpit01220
Organism: Candidatus Brocadia pituitae (Prokaryotes > Bacteria > Planctomycetota > Brocadia)
Projected from a reference pathway through KEGG orthologs, so not all of it need apply to this organism.
Class: Pathway map

Microorganisms are known to be capable of degrading diverse chemical substances including man-made chemicals in the environment that are mostly aromatic compounds. This diagram illustrates combination patterns of reaction modules for biodegradation of aromatic compounds, consisting of three main types of ring dihydroxylation modules, followed by meta- or ortho-cleavage modules, together with an optional preprocessing module for converting methyl group to carboxyl group on the aromatic ring.

## Reactions
* (S)-5-Oxo-2,5-dihydrofuran-2-acetate <=> 2-Oxo-2,3-dihydrofuran-5-acetate (R06990, EC 5.3.3.4). Catalysed by muconolactone D-isomerase: BPIT_12040.
* 2-Carboxy-2,5-dihydro-5-oxofuran-2-acetate => 2-Oxo-2,3-dihydrofuran-5-acetate. 2-Carboxy-2,5-dihydro-5-oxofuran-2-acetate <=> 2-Oxo-2,3-dihydrofuran-5-acetate + CO2 (R03470, EC 4.1.1.44). Catalysed by 4-carboxymuconolactone decarboxylase: BPIT_19980.
* Phenol => 4-Hydroxybenzoate. 4-Hydroxybenzoate <=> Phenol + CO2 (R01238, EC 4.1.1.61). Catalysed by flavin prenyltransferase: BPIT_16430.
